Lipopolysaccharide biosynthesis in Parabacteroides merdae ATCC 43184
Subsystem of Parabacteroides merdae ATCC 43184 (cgj-tang/MAMBO_MCMC_run), a genome-scale metabolic model of Parabacteroides merdae ATCC 43184. It holds 4 reactions and 4 genes.
The model file names no subsystems; reactions are grouped by the subsystem or pathway that their identifiers have in BiGG, VMH, KEGG or MetaCyc, so a group may be only a fragment of its pathway.

1. 3-deoxy-D-manno-octulosonic acid transferase (CDOSKT), EC 2.4.99.13
   CMP-3-deoxy-D-manno-octulosonate + KDO-lipid IV(A) <=> CMP + H+ + KDO(2)-lipid IV(A)  (cytosol)
   Genes: 0000000.0.peg.1385 [g158]

2. 3-deoxy-D-manno-octulosonic-acid 8-phosphate synthease, reversible (KDOPSr), EC 2.5.1.55
   D-Arabinose 5-phosphate + H2O + Phosphoenolpyruvate <=> 3-Deoxy-D-manno-octulosonate 8-phosphate + phosphate  (cytosol)
   Genes: 0000000.0.peg.3274 [g380]

3. sedoheptulose 7-phosphate isomerase (reversible) (S7PIr), EC 5.3.1.-
   Sedoheptulose 7-phosphate <=> D-Glycero-D-manno-heptose 7-phosphate  (cytosol)

4. dTDP-4-dehydrorhamnose reductase, reversible (TDPDRRr), EC 1.1.1.133
   dTDP-4-dehydro-6-deoxy-L-mannose(2-) + H+ + NADPH <=> dTDP-L-rhamnose + NADP+  (cytosol)
   Genes: 0000000.0.peg.396 [g593] and 0000000.0.peg.90 [g594]

Genes: 0000000.0.peg.1385, 0000000.0.peg.3274, 0000000.0.peg.396, 0000000.0.peg.90